EMBL GEMs Chlorobium phaeobacteroides BS1: Nitrogen metabolism
Organism: Chlorobium phaeobacteroides BS1
5 reactions and 3 genes.
The model file names no subsystems; reactions are grouped by the subsystem or pathway that their identifiers have in BiGG, VMH, KEGG or MetaCyc, so a group may be only a fragment of its pathway.

1. Agmatine deaminase (AGMDA), EC 3.5.3.12
   Agmatine + H2O => H+ + Ammonium + N-Carbamoylputrescine  (cytosol)
   Genes: WP_012475122.1

2. N-carbamoylputrescine amidohydrolase (CBPAH)
   2 H+ + 2 H2O + N-Carbamoylputrescine => Bicarbonate + Ammonium + Putrescine  (cytosol)
   Genes: WP_012475126.1

3. GLYCL 2 (GLYCL_2), EC 2.1.2.10
   CO2 + 5,10-Methylenetetrahydrofolate + NADH + Ammonium => Glycine + NAD+ + 5,6,7,8-Tetrahydrofolate  (cytosol)
   Genes: WP_041471642.1

4. Nitrite Reductase (Ubiquinole-8, periplasm) (NTRIR3pp)
   3 Ubiquinol-8 [cytosol] + 2 H+ [periplasm] + Nitrite [periplasm] => 3 Ubiquinone-8 [cytosol] + 2 H2O [periplasm] + Ammonium [periplasm]

5. Nitrite Reductase (Menaquinole-8, periplasm) (NTRIR4pp)
   3 Menaquinol 8 [cytosol] + 2 H+ [periplasm] + Nitrite [periplasm] => 3 Menaquinone 8 [cytosol] + 2 H2O [periplasm] + Ammonium [periplasm]

Genes: WP_012475122.1, WP_012475126.1, WP_041471642.1